One subsystem of AGORA2 Lachnospiraceae bacterium 1 1 57FAA, a genome-scale metabolic model of Lachnospiraceae bacterium 1 1 57FAA, version 2.01: 13 reactions.
Reactions are grouped by the subsystem they have in other AGORA2 strains.

reaction | equation | compartment | EC | gene rule | PMID
Chorismate pyruvate lyase | chorismate → 4-hydroxybenzoate + Pyruvate | cytoplasm | 4.1.3.40 | - | -
Hydroxybenzoate octaprenyltransferase | 4-hydroxybenzoate + all-trans-Octaprenyl diphosphate → 3-Octaprenyl-4-hydroxybenzoate + Diphosphate | cytoplasm | 2.5.1.39 | - | -
Octaprenyl-hydroxybenzoate decarboxylase | 3-Octaprenyl-4-hydroxybenzoate + proton → 2-Octaprenylphenol + Carbon dioxide | cytoplasm | 4.1.1.- | - | -
2-Octaprenylphenol hydroxylase (anaerobic) | 2-Octaprenylphenol + 2 ATP + 3 Water + Nicotinamide adenine dinucleotide → 2-Octaprenyl-6-hydroxyphenol + 2 ADP + 3 proton + Nicotinamide adenine dinucleotide - reduced + 2 hydrogenphosphate | cytoplasm | - | - | -
2-octaprenyl-6-hydroxyphenol methylase | 2-Octaprenyl-6-hydroxyphenol + S-Adenosyl-L-methionine → 2-Octaprenyl-6-methoxyphenol + S-Adenosyl-L-homocysteine + proton | cytoplasm | 2.1.1.222, 2.1.1.64 | - | -
2-octaprenyl-6-methoxyphenol hydroxylase (anaerobic) | 2-Octaprenyl-6-methoxyphenol + 2 ATP + 3 Water + Nicotinamide adenine dinucleotide → 2-Octaprenyl-6-methoxy-1,4-benzoquinol + 2 ADP + 3 proton + Nicotinamide adenine dinucleotide - reduced + 2 hydrogenphosphate | cytoplasm | 1.14.13.- | - | -
2-Octaprenyl-6-methoxy-benzoquinol methylase | 2-Octaprenyl-6-methoxy-1,4-benzoquinol + S-Adenosyl-L-methionine → 2-Octaprenyl-3-methyl-6-methoxy- 1,4-benzoquinol + S-Adenosyl-L-homocysteine + proton | cytoplasm | 2.1.1.201 | - | -
2-Octaprenyl-3-methyl-6-methoxy-1,4-benzoquinol hydroxylase (anaerobic) | 2-Octaprenyl-3-methyl-6-methoxy- 1,4-benzoquinol + 2 ATP + 3 Water + Nicotinamide adenine dinucleotide → 2-Octaprenyl-3-methyl-5-hydroxy-6-methoxy-1,4-benzoquinol + 2 ADP + 3 proton + Nicotinamide adenine dinucleotide - reduced + 2 hydrogenphosphate | cytoplasm | 1.14.13.- | - | -
3-Dimethylubiquinonol 3-methyltransferase | 2-Octaprenyl-3-methyl-5-hydroxy-6-methoxy-1,4-benzoquinol + S-Adenosyl-L-methionine → S-Adenosyl-L-homocysteine + proton + Ubiquinol-8 | cytoplasm | 2.1.1.64 | - | -
S-adenosylmethione:2-demthylmenaquinone methyltransferase (menaquinone 7), reversed | S-Adenosyl-L-homocysteine + proton + Menaquinone 7 → 2-Demethylmenaquinone 7 + S-Adenosyl-L-methionine | cytoplasm | 2.1.1.163 | - | -
1,4-dihydroxy-2-naphthoate polyprenyltransferase | 2-Demethylmenaquinone 7 + Carbon dioxide + Nicotinamide adenine dinucleotide - reduced + Diphosphate → 1,4-Dihydroxy-2-naphthoate + all-trans-Heptaprenyl diphosphate + Nicotinamide adenine dinucleotide | cytoplasm | 2.5.1.74 | - | -
1,4-dihydroxy-2-naphthoate octaprenyltransferase | 1,4-Dihydroxy-2-naphthoate + proton + all-trans-Octaprenyl diphosphate → 2-Demethylmenaquinol 8 + Carbon dioxide + Diphosphate | cytoplasm | 2.5.1.74 | - | -
S-adenosylmethione:2-demthylmenaquinone methyltransferase (menaquinone 8) | 2-Demethylmenaquinone 8 + S-Adenosyl-L-methionine → S-Adenosyl-L-homocysteine + proton + Menaquinone 8 | cytoplasm | - | - | -

Subsystem: Ubiquinone and other terpenoid-quinone biosynthesis